Clostridium difficile 630 (csbl/Jenior_CdifficileGENRE_2021): Pyrimidine metabolism
Organism: Clostridioides difficile 630
11 reactions and 14 genes.
The model file names no subsystems; reactions are grouped by the subsystem or pathway that their identifiers have in BiGG, VMH, KEGG or MetaCyc, so a group may be only a fragment of its pathway.

1. 2'-Deoxycytidine 5'-monophosphate phosphohydrolase (rxn01218_c), EC 3.1.3.-, 3.1.3.5
   Phosphate + Deoxycytidine → H2O + dCMP  (cytosol)
   Genes: 272563.8.peg.2660

2. dCMP aminohydrolase (rxn01217_c), EC 3.5.4.12
   H2O + H+ + dCMP → NH3 + dUMP  (cytosol)
   Genes: 272563.8.peg.1994 or 272563.8.peg.3642

3. dCTP aminohydrolase (dUMP-forming) (rxn05059_c), EC 3.5.4.30
   2 H2O + dCTP ⇌ PPi + NH3 + H+ + dUMP  (cytosol)
   Genes: 272563.8.peg.2558

4. 5,10-Methylenetetrahydrofolate:dUMP C-methyltransferase (rxn01520_c), EC 2.1.1.45
   5-10-Methylenetetrahydrofolate + dUMP → dTMP + Dihydrofolate  (cytosol)

5. ATP:dTMP phosphotransferase (rxn01513_c), EC 2.7.4.12, 2.7.4.13, 2.7.4.9
   ATP + H+ + dTMP → ADP + dTDP  (cytosol)
   Genes: 272563.8.peg.3718

6. ITP:cytidine 5'-phosphotransferase (rxn00707_c), EC 2.7.1.48
   ITP + Cytidine ⇌ CMP + H+ + IDP  (cytosol)
   Genes: 272563.8.peg.1906 or 272563.8.peg.2144

7. deoxyuridine:orthophosphate 2-deoxy-D-ribosyltransferase (rxn01799_c), EC 2.4.2.1, 2.4.2.23, 2.4.2.3
   Phosphate + Deoxyuridine ⇌ Uracil + deoxyribose-1-phosphate  (cytosol)
   Genes: 272563.8.peg.1283 or 272563.8.peg.1284

8. UMP:diphosphate phospho-alpha-D-ribosyltransferase (rxn00711_c), EC 2.4.2.9
   Uracil + PRPP → PPi + H+ + UMP  (cytosol)
   Genes: 272563.8.peg.2720 and 272563.8.peg.3645

9. NADPH:oxidized-thioredoxin oxidoreductase (rxn05289_c), EC 1.6.4.5, 1.8.1.9
   NADPH + H+ + trdox ⇌ NADP + trdrd  (cytosol)
   Genes: 272563.8.peg.1769 or 272563.8.peg.2227 or 272563.8.peg.2471

10. Fumarate dependent DHORD (rxn13251_c), EC 1.3.98.1
   2 H+ + Fumarate + S-Dihydroorotate ⇌ Succinate + Orotate  (cytosol)

11. CTP diphosphohydrolase (diphosphate-forming) (rxn00367_c), EC 3.6.1.-, 3.6.1.65, 3.6.1.8
   H2O + CTP ⇌ PPi + CMP + 2 H+  (cytosol)

Genes: 272563.8.peg.2660, 272563.8.peg.1994, 272563.8.peg.3642, 272563.8.peg.1906, 272563.8.peg.2144, 272563.8.peg.2720, 272563.8.peg.3645, 272563.8.peg.2558, 272563.8.peg.1283, 272563.8.peg.1284, 272563.8.peg.3718, 272563.8.peg.1769, 272563.8.peg.2227, 272563.8.peg.2471